Pathway: Metabolic pathways - Mycobacterium liflandii (part 6 of 9)
KEGG pathway mli01100
Organism: Mycobacterium liflandii (Prokaryotes > Bacteria > Actinomycetota > Mycobacterium)
Genes are placed on KEGG's reference pathway by orthology. The organism may not use every step.

## Further reactions
  2-Oxoglutarate <=> L-Glutamate. L-Glutamate + NADP+ + H2O <=> 2-Oxoglutarate + Ammonia + NADPH + H+ (R00248, EC 1.4.1.13). Catalysed by glutamate synthase (NADPH) large chain: gltB (MULP_05694); glutamate synthase (NADPH) small chain: gltD (MULP_05693).
  D-Erythrose 4-phosphate + Glycerone phosphate <=> Sedoheptulose 1,7-bisphosphate. Sedoheptulose 1,7-bisphosphate <=> Glycerone phosphate + D-Erythrose 4-phosphate (R01829, EC 4.1.2.13). Catalysed by fructose-bisphosphate aldolase, class II: fba.
  S-Adenosylmethioninamine <=> 5'-Methylthioadenosine. S-Adenosylmethioninamine + Putrescine <=> 5'-Methylthioadenosine + Spermidine (R01920, EC 2.5.1.16). Catalysed by spermidine synthase: speE (MULP_03046).
  5'-Methylthioadenosine <=> 5-Methylthio-D-ribose. 5'-Methylthioadenosine + H2O <=> Adenine + 5-Methylthio-D-ribose (R01401, EC 3.2.2.9). Catalysed by adenosylhomocysteine nucleosidase: mtn (MULP_00224).
  5'-Methylthioadenosine <=> S-Methyl-5-thio-D-ribose 1-phosphate. 5'-Methylthioadenosine + Orthophosphate <=> Adenine + S-Methyl-5-thio-D-ribose 1-phosphate (R01402, EC 2.4.2.28). Catalysed by 5'-methylthioadenosine phosphorylase: pnp (MULP_00909).
  Cobalt-sirohydrochlorin <=> Cobalt-factor III. Cobalt-sirohydrochlorin + S-Adenosyl-L-methionine <=> Cobalt-factor III + S-Adenosyl-L-homocysteine (R05808, EC 2.1.1.151). Catalysed by precorrin-2 C20-methyltransferase / precorrin-3B C17-methyltransferase: cobIJ.
  Cobalt-precorrin 4 <=> Cobalt-precorrin 5A. Cobalt-precorrin 4 + S-Adenosyl-L-methionine <=> Cobalt-precorrin 5A + S-Adenosyl-L-homocysteine (R05810, EC 2.1.1.271). Catalysed by precorrin-4/cobalt-precorrin-4 C11-methyltransferase: cobM.
  Cobalt-precorrin 6 <=> Cobalt-dihydro-precorrin 6. Cobalt-precorrin 6 + NADH + H+ <=> Cobalt-dihydro-precorrin 6 + NAD+ (R05812, EC 1.3.1.106). Catalysed by precorrin-6A/cobalt-precorrin-6A reductase: cobK.
  Cobalt-dihydro-precorrin 6 <=> Cobalt-precorrin 7. Cobalt-dihydro-precorrin 6 + S-Adenosyl-L-methionine <=> Cobalt-precorrin 7 + S-Adenosyl-L-homocysteine + CO2 (R07774, EC 2.1.1.196). Catalysed by precorrin-6B C5,15-methyltransferase / cobalt-precorrin-6B C5,C15-methyltransferase: cobL.
  Cobalt-precorrin 7 <=> Cobalt-precorrin 8. Cobalt-precorrin 7 + S-Adenosyl-L-methionine <=> Cobalt-precorrin 8 + S-Adenosyl-L-homocysteine (R07775, EC 2.1.1.289). Catalysed by precorrin-6B C5,15-methyltransferase / cobalt-precorrin-6B C5,C15-methyltransferase: cobL.
  Cobalt-precorrin 8 <=> Cobyrinate (R05814, EC 5.4.99.60). Catalysed by precorrin-8X/cobalt-precorrin-8 methylmutase: cobH.
  Cobyrinate <=> Cob(II)yrinate a,c diamide. Cobyrinate + 2 L-Glutamine + 2 ATP + 2 H2O <=> Cob(II)yrinate a,c diamide + 2 L-Glutamate + 2 ADP + 2 Orthophosphate (R05815, EC 6.3.5.11). Catalysed by cobyrinic acid a,c-diamide synthase: cobB.
  2,3-Dimethyl-5-phytylquinol <=> gamma-Tocopherol (R07502, EC 5.5.1.24). Catalysed by tocopherol cyclase: MULP_03697.
  2-Methyl-6-phytylquinol <=> delta-Tocopherol (R07503, EC 5.5.1.24). Catalysed by tocopherol cyclase: MULP_03697.
  6-Geranylgeranyl-2,3-dimethylbenzene-1,4-diol <=> gamma-Tocotrienol. gamma-Tocotrienol <=> 6-Geranylgeranyl-2,3-dimethylbenzene-1,4-diol (R10624, EC 5.5.1.24). Catalysed by tocopherol cyclase: MULP_03697.
  6-Geranylgeranyl-2-methylbenzene-1,4-diol <=> delta-Tocotrienol. delta-Tocotrienol <=> 6-Geranylgeranyl-2-methylbenzene-1,4-diol (R10623, EC 5.5.1.24). Catalysed by tocopherol cyclase: MULP_03697.
  Dolichyl phosphate D-mannose + [Protein]-L-serine <=> (Man)1 (Ser/Thr)1. Dolichyl phosphate D-mannose + [Protein]-L-serine <=> Dolichyl phosphate + G13027 (R07620, EC 2.4.1.109). Catalysed by dolichyl-phosphate-mannose-protein mannosyltransferase: MULP_04705.
  5-Aminopentanoate <=> 5-Oxopentanoate. 5-Aminopentanoate + 2-Oxoglutarate <=> 5-Oxopentanoate + L-Glutamate (R02274, EC 2.6.1.48). Catalysed by 4-aminobutyrate aminotransferase / (S)-3-amino-2-methylpropionate transaminase / 5-aminovalerate transaminase: gabT.
  5-Oxopentanoate <=> Glutarate. 5-Oxopentanoate + NAD+ + H2O <=> Glutarate + NADH + H+ (R02401, EC 1.2.1.20). Catalysed by succinate-semialdehyde dehydrogenase / glutarate-semialdehyde dehydrogenase: gabD1, gabD2.
  Glutaryl-CoA <=> Crotonoyl-CoA. Glutaryl-CoA + Electron-transferring flavoprotein <=> Crotonoyl-CoA + Reduced electron-transferring flavoprotein + CO2 (R02488, EC 1.3.8.6). Catalysed by glutaryl-CoA dehydrogenase: fadE7 (MULP_00697).
  L-2-Aminoadipate 6-semialdehyde <=> L-2-Aminoadipate (R13037). Catalysed by L-aminoadipate-semialdehyde dehydrogenase: pcd (MULP_01400).
  D-Glycerate <=> 2-Phospho-D-glycerate. D-Glycerate + ATP <=> 2-Phospho-D-glycerate + ADP (R08572, EC 2.7.1.165). Catalysed by glycerate 2-kinase: MULP_03481.
  2-Phosphoglycolate <=> Glycolate. 2-Phosphoglycolate + H2O <=> Glycolate + Orthophosphate (R01334, EC 3.1.3.18). Catalysed by phosphoglycolate phosphatase: MULP_03542.
  Glycolate + Oxygen <=> Glyoxylate + Hydrogen peroxide (R00475, EC 1.1.3.15). Catalysed by glycolate dehydrogenase FAD-linked subunit: MULP_03677, MULP_04355.
  3-Ketoglutaryl-[acp] methyl ester <=> 3-Hydroxyglutaryl-[acp] methyl ester. 3-Ketoglutaryl-[acp] methyl ester + NADPH + H+ <=> 3-Hydroxyglutaryl-[acp] methyl ester + NADP+ (R10116, EC 1.1.1.100). Catalysed by 3-oxoacyl-[acyl-carrier protein] reductase: fabG4, MULP_01700, MULP_02370, MULP_04198, MULP_04984, MULP_05306, MULP_05580.
  3-Ketopimeloyl-[acp] methyl ester <=> 3-Hydroxypimeloyl-[acp] methyl ester. 3-Ketopimeloyl-[acp] methyl ester + NADPH + H+ <=> 3-Hydroxypimeloyl-[acp] methyl ester + NADP+ (R10120, EC 1.1.1.100). Catalysed by 3-oxoacyl-[acyl-carrier protein] reductase: fabG4, MULP_01700, MULP_02370, MULP_04198, MULP_04984, MULP_05306, MULP_05580.
  Guanosine <=> alpha-D-Ribose 1-phosphate. Guanosine + Orthophosphate <=> Guanine + alpha-D-Ribose 1-phosphate (R02147, EC 2.4.2.1). Catalysed by purine-nucleoside phosphorylase: deoD.
  D-Ribulose 1-phosphate <=> Glycerone phosphate. D-Ribulose 1-phosphate <=> Glycerone phosphate + Glycolaldehyde (R12696, EC 4.1.2.17). Catalysed by L-fuculose-phosphate aldolase: fucA_1 (MULP_00998), fucA (MULP_01196), fucA_2 (MULP_03016).
  Chorismate <=> 4-Hydroxybenzoate. 4-Hydroxybenzoate + Pyruvate <=> Chorismate (R01302, EC 4.1.3.40). Catalysed by chorismate lyase: MULP_01915.
  2-Methoxy-6-all-trans-polyprenyl-1,4-benzoquinol <=> 5-Methoxy-2-methyl-3-(all-trans-polyprenyl)benzene-1,4-diol. S-Adenosyl-L-methionine + 2-Methoxy-6-all-trans-polyprenyl-1,4-benzoquinol <=> S-Adenosyl-L-homocysteine + 5-Methoxy-2-methyl-3-(all-trans-polyprenyl)benzene-1,4-diol (R09737, EC 2.1.1.201). Catalysed by demethylmenaquinone methyltransferase / 2-methoxy-6-polyprenyl-1,4-benzoquinol methylase: menH.
  Xylitol <=> D-Xylulose. Xylitol + NAD+ <=> D-Xylulose + NADH + H+ (R01896, EC 1.1.1.14). Catalysed by L-iditol 2-dehydrogenase: MULP_00388.
  D-Xylulose <=> D-Xylulose 5-phosphate. ATP + D-Xylulose <=> ADP + D-Xylulose 5-phosphate (R01639, EC 2.7.1.17). Catalysed by xylulokinase: MULP_00574, xylB (MULP_01198).
  2-(1,2-Epoxy-1,2-dihydrophenyl)acetyl-CoA <=> 2-Oxepin-2(3H)-ylideneacetyl-CoA (R09837, EC 5.3.3.18). Catalysed by 2-(1,2-epoxy-1,2-dihydrophenyl)acetyl-CoA isomerase: echA10_1 (MULP_04186).
  3-Oxo-5,6-dehydrosuberyl-CoA <=> 5-Carboxy-2-pentenoyl-CoA. 3-Oxo-5,6-dehydrosuberyl-CoA + CoA <=> 5-Carboxy-2-pentenoyl-CoA + Acetyl-CoA (R09839, EC 2.3.1.223). Catalysed by 2-(1,2-epoxy-1,2-dihydrophenyl)acetyl-CoA isomerase: echA10_1.
  5-Carboxy-2-pentenoyl-CoA <=> (3S)-3-Hydroxyadipyl-CoA. 5-Carboxy-2-pentenoyl-CoA + H2O <=> (3S)-3-Hydroxyadipyl-CoA (R06942, EC 4.2.1.17). Catalysed by enoyl-CoA hydratase: echA17, MULP_03330, echA8; 3-hydroxyacyl-CoA dehydrogenase / enoyl-CoA hydratase / 3-hydroxybutyryl-CoA epimerase: fadB.
  (3S)-3-Hydroxyadipyl-CoA <=> 3-Oxoadipyl-CoA. (3S)-3-Hydroxyadipyl-CoA + NAD+ <=> 3-Oxoadipyl-CoA + NADH + H+ (R06941, EC 1.1.1.157, 1.1.1.35). Catalysed by 3-hydroxybutyryl-CoA dehydrogenase: fadB2 (MULP_00809), fadB3 (MULP_01490); 3-hydroxyacyl-CoA dehydrogenase / enoyl-CoA hydratase / 3-hydroxybutyryl-CoA epimerase: fadB.
  3-Oxoadipyl-CoA <=> Succinyl-CoA. Succinyl-CoA + Acetyl-CoA <=> CoA + 3-Oxoadipyl-CoA (R00829, EC 2.3.1.16). Catalysed by acetyl-CoA acyltransferase: fadA5, fadA6_1, ltp1_1, fadA6_4, ltp1, fadA6_3, fadA6_2, MULP_05018.
  Pyruvate <=> L-Alanine. L-Alanine + 2-Oxoglutarate <=> Pyruvate + L-Glutamate (R00258, EC 2.6.1.2). Catalysed by alanine-synthesizing transaminase: aspC (MULP_00603).
  (6Z,9Z,12Z,15Z,18Z,21Z)-Tetracosahexaenoyl-CoA => (2E,6Z,9Z,12Z,15Z,18Z,21Z)-Tetracosaheptaenoyl-CoA. (6Z,9Z,12Z,15Z,18Z,21Z)-Tetracosahexaenoyl-CoA + Oxygen <=> (2E,6Z,9Z,12Z,15Z,18Z,21Z)-Tetracosaheptaenoyl-CoA + Hydrogen peroxide (R07934, EC 1.3.3.6). Catalysed by acyl-CoA oxidase: MULP_03874.
  (6Z,9Z,12Z,15Z,18Z)-Tetracosapentaenoyl-CoA => (2E,6Z,9Z,12Z,15Z,18Z)-Tetracosahexaenoyl-CoA. (6Z,9Z,12Z,15Z,18Z)-Tetracosapentaenoyl-CoA + Oxygen <=> (2E,6Z,9Z,12Z,15Z,18Z)-Tetracosahexaenoyl-CoA + Hydrogen peroxide (R07950, EC 1.3.3.6). Catalysed by acyl-CoA oxidase: MULP_03874.
  Indoleglycerol phosphate <=> Indole. Indoleglycerol phosphate <=> Indole + D-Glyceraldehyde 3-phosphate (R02340, EC 4.2.1.20). Catalysed by tryptophan synthase alpha chain: trpA; tryptophan synthase beta chain: trpB.
  Nitric oxide <=> Nitrous oxide. 2 Nitric oxide + 2 Ferrocytochrome c + 2 H+ <=> Nitrous oxide + 2 Ferricytochrome c + H2O (R00294, EC 1.7.2.5). Catalysed by nitric oxide reductase subunit B: MULP_01035.
  Acetate <=> Acetyl phosphate. ATP + Acetate <=> ADP + Acetyl phosphate (R00315, EC 2.7.2.1). Catalysed by acetate kinase: ackA (MULP_00711).
  Acetate <=> Acetyl-CoA. ATP + Acetate + CoA <=> AMP + Diphosphate + Acetyl-CoA (R00235, EC 6.2.1.1). Catalysed by acetyl-CoA synthetase: acs_1 (MULP_03738), acs (MULP_05431).
  2-Oxo-3-hydroxy-4-phosphobutanoate <=> O-Phospho-4-hydroxy-L-threonine. O-Phospho-4-hydroxy-L-threonine + 2-Oxoglutarate <=> 2-Oxo-3-hydroxy-4-phosphobutanoate + L-Glutamate (R05085, EC 2.6.1.52). Catalysed by phosphoserine aminotransferase: serC.
  Pyridoxine phosphate <=> Pyridoxal phosphate. Pyridoxine phosphate + Oxygen <=> Hydrogen peroxide + Pyridoxal phosphate (R00278, EC 1.4.3.5). Catalysed by pyridoxamine 5'-phosphate oxidase: pdxH (MULP_04857).
  L-4-Hydroxyphenylglycine + L-Arginine + L-Serine <=> Nocardicin G. 5 ATP + 3 L-4-Hydroxyphenylglycine + L-Arginine + L-Serine + H2O <=> 5 AMP + 5 Diphosphate + Nocardicin G + L-4-Hydroxyphenylglycyl-L-arginine (R10880). Catalysed by MbtH protein: mbtH_1 (MULP_03945).
  Thiamin monophosphate <=> Thiamine. Thiamin monophosphate + H2O <=> Thiamine + Orthophosphate (R02135, EC 3.1.3.100). Catalysed by ribosome biogenesis GTPase / thiamine phosphate phosphatase: MULP_01487.
  17alpha-Hydroxyprogesterone <=> 5alpha-Pregnan-17alpha-ol-3,20-dione. 5alpha-Pregnan-17alpha-ol-3,20-dione + NADP+ <=> 17alpha-Hydroxyprogesterone + NADPH + H+ (R13215, EC 1.3.1.22). Catalysed by 3-oxo-5-alpha-steroid 4-dehydrogenase 1: MULP_02275.
  2-trans,6-trans-Farnesal <=> Farnesoic acid. 2-trans,6-trans-Farnesal + NAD+ + H2O <=> Farnesoic acid + NADH + H+ (R08146, EC 1.2.1.3). Catalysed by aldehyde dehydrogenase (NAD+): MULP_00337, MULP_00467, MULP_02641, MULP_04137, aldA_2, MULP_04936, aldA.
  Maleic acid <=> Fumarate (R01087, EC 5.2.1.1). Catalysed by maleate isomerase: MULP_03664.
  L-Threonine <=> 2-Oxobutanoate. L-Threonine <=> 2-Oxobutanoate + Ammonia (R00996, EC 4.3.1.19). Catalysed by threonine dehydratase: ilvA.
  S-Adenosyl-L-homocysteine <=> S-Ribosyl-L-homocysteine. S-Adenosyl-L-homocysteine + H2O <=> S-Ribosyl-L-homocysteine + Adenine (R00194, EC 3.2.2.9). Catalysed by adenosylhomocysteine nucleosidase: mtn.
  (2R)-3-Sulfolactate <=> 3-Sulfopyruvate. (2R)-3-Sulfolactate + NAD+ <=> 3-Sulfopyruvate + NADH + H+ (R07136, EC 1.1.1.37). Catalysed by malate dehydrogenase: mdh.
  L-Aspartate 4-semialdehyde <=> L-2,4-Diaminobutanoate. L-Glutamate + L-Aspartate 4-semialdehyde <=> 2-Oxoglutarate + L-2,4-Diaminobutanoate (R06977, EC 2.6.1.76). Catalysed by diaminobutyrate-2-oxoglutarate transaminase: gabT_2 (MULP_00152).
  Homogentisate <=> 4-Maleylacetoacetate. Homogentisate + Oxygen <=> 4-Maleylacetoacetate (R02519, EC 1.13.11.5). Catalysed by homogentisate 1,2-dioxygenase: MULP_01610.
  Propanoyl-CoA <=> Propenoyl-CoA. Propanoyl-CoA + Oxygen <=> Propenoyl-CoA + Hydrogen peroxide (R12356, EC 1.3.3.6). Catalysed by acyl-CoA oxidase: MULP_03874.
  3-Oxopropanoate <=> Acetyl-CoA. 3-Oxopropanoate + CoA + NAD+ <=> Acetyl-CoA + CO2 + NADH + H+ (R00705, EC 1.2.1.18, 1.2.1.27). Catalysed by malonate-semialdehyde dehydrogenase (acetylating) / methylmalonate-semialdehyde dehydrogenase: mmsA (MULP_01211).
  3-Oxopropanoate <=> Acetyl-CoA. 3-Oxopropanoate + CoA + NADP+ <=> Acetyl-CoA + CO2 + NADPH + H+ (R00706, EC 1.2.1.18). Catalysed by malonate-semialdehyde dehydrogenase (acetylating) / methylmalonate-semialdehyde dehydrogenase: mmsA.
  O-Phospho-L-homoserine <=> L-Threonine. O-Phospho-L-homoserine + H2O <=> L-Threonine + Orthophosphate (R01466, EC 4.2.3.1). Catalysed by threonine synthase: thrC (MULP_04267).
  N-Acylsphingosine <=> Sphingosine. N-Acylsphingosine + H2O <=> Fatty acid + Sphingosine (R01494, EC 3.5.1.23). Catalysed by neutral ceramidase: MULP_01119.
  L-Xylulose 5-phosphate <=> L-Ribulose 5-phosphate. L-Ribulose 5-phosphate <=> L-Xylulose 5-phosphate (R03244, EC 5.1.3.22). Catalysed by L-ribulose-5-phosphate 3-epimerase: MULP_03103.
  3-Aminopropanal <=> beta-Alanine. 3-Aminopropanal + NAD+ + H2O <=> beta-Alanine + NADH + H+ (R00904, EC 1.2.1.3). Catalysed by aldehyde dehydrogenase (NAD+): MULP_00337, MULP_00467, MULP_02641, MULP_04137, aldA_2, MULP_04936, aldA.
  8-Amino-7-(carboxyamino)nonanoate <=> Dethiobiotin. 8-Amino-7-(carboxyamino)nonanoate + ATP <=> Dethiobiotin + ADP + Orthophosphate (R12934, EC 6.3.3.3). Catalysed by dethiobiotin synthetase: bioD.
  Testosterone <=> Dihydrotestosterone. Dihydrotestosterone + NADP+ <=> Testosterone + NADPH + H+ (R02497, EC 1.3.1.22). Catalysed by 3-oxo-5-alpha-steroid 4-dehydrogenase 1: MULP_02275.
  1D-myo-Inositol 3-phosphate <=> myo-Inositol. 1D-myo-Inositol 3-phosphate + H2O <=> myo-Inositol + Orthophosphate (R01187, EC 3.1.3.25). Catalysed by myo-inositol-1(or 4)-monophosphatase: suhB (MULP_02184), impA (MULP_03221).
  2-Oxo-2,3-dihydrofuran-5-acetate <=> 3-Oxoadipate. 2-Oxo-2,3-dihydrofuran-5-acetate + H2O <=> 3-Oxoadipate (R02991, EC 3.1.1.24). Catalysed by 3-oxoadipate enol-lactonase: MULP_00073.
  sn-Glycerol 3-phosphate <=> 1-Acyl-sn-glycerol 3-phosphate. sn-Glycerol 3-phosphate + Acyl-CoA <=> 1-Acyl-sn-glycerol 3-phosphate + CoA (R00851, EC 2.3.1.15). Catalysed by glycerol-3-phosphate O-acyltransferase: plsB2 (MULP_04074).
  1-Acyl-sn-glycerol 3-phosphate <=> Phosphatidate. Phosphatidate + CoA <=> 1-Acyl-sn-glycerol 3-phosphate + Acyl-CoA (R02241, EC 2.3.1.51). Catalysed by 1-acyl-sn-glycerol-3-phosphate acyltransferase: MULP_03455.
  1,2-Diacyl-sn-glycerol <=> Triacylglycerol. Triacylglycerol + CoA <=> 1,2-Diacyl-sn-glycerol + Acyl-CoA (R02251, EC 2.3.1.20). Catalysed by wax synthase / diacylglycerol O-acyltransferase: MULP_00456, MULP_00534, MULP_01300, MULP_01479, MULP_01639, MULP_01749, MULP_01967, tgs4 (MULP_02329), MULP_02330, MULP_02371, MULP_02934, MULP_03080, MULP_03531, MULP_03560, MULP_03561, MULP_03666, MULP_04076, MULP_05590; diacylglycerol O-acyltransferase / trehalose O-mycolyltransferase / mycolyltransferase Ag85: fbpC, fbpB, fbpC_2, fbpA.
  2,5-Dioxopentanoate <=> 2-Oxoglutarate. 2,5-Dioxopentanoate + NADP+ + H2O <=> 2-Oxoglutarate + NADPH + H+ (R00264, EC 1.2.1.3). Catalysed by aldehyde dehydrogenase (NAD+): MULP_00337, MULP_00467, MULP_02641, MULP_04137, aldA_2, MULP_04936, aldA.
  L-Arogenate <=> L-Phenylalanine. L-Arogenate <=> L-Phenylalanine + H2O + CO2 (R00691, EC 4.2.1.51). Catalysed by prephenate dehydratase: pheA.
  L-Glutamate 5-semialdehyde <=> L-Glutamate. L-Glutamate 5-semialdehyde + NADP+ + H2O <=> L-Glutamate + NADPH + H+ (R13148, EC 1.2.1.88). Catalysed by 1-pyrroline-5-carboxylate dehydrogenase: rocA (MULP_04432).
  Betaine aldehyde <=> Betaine. Betaine aldehyde + NAD+ + H2O <=> Betaine + NADH + 2 H+ (R02565, EC 1.2.1.8). Catalysed by betaine-aldehyde dehydrogenase: MULP_02343, MULP_03815.
  Betaine aldehyde <=> Betaine. Betaine aldehyde + NADP+ + H2O <=> Betaine + NADPH + 2 H+ (R02566, EC 1.2.1.8). Catalysed by betaine-aldehyde dehydrogenase: MULP_02343, MULP_03815.
  Nitrite <=> Ammonia. Ammonia + 3 NAD+ + 2 H2O <=> Nitrite + 3 NADH + 3 H+ (R00787, EC 1.7.1.15). Catalysed by nitrite reductase (NADH) large subunit: nirB (MULP_00519); nitrite reductase (NADH) small subunit: nirD (MULP_00520).
  UDP-N-acetyl-D-mannosamine <=> UDP-N-acetyl-D-mannosaminouronate. UDP-N-acetyl-D-mannosamine + 2 NAD+ + H2O <=> UDP-N-acetyl-D-mannosaminouronate + 2 NADH + 2 H+ (R03317, EC 1.1.1.336). Catalysed by UDP-N-acetyl-D-mannosaminuronic acid dehydrogenase: udgL (MULP_03303).
  UDP-alpha-D-galactose <=> UDP-alpha-D-galactofuranose (R00505, EC 5.4.99.9). Catalysed by UDP-galactopyranose mutase: glf (MULP_05652).
  Hexadecanoic acid <=> Palmitoyl-CoA. ATP + Hexadecanoic acid + CoA <=> AMP + Palmitoyl-CoA + Diphosphate (R01280, EC 6.2.1.3). Catalysed by long-chain-fatty-acid---CoA ligase: MULP_01750, fadD11_1 (MULP_03082), fadD15 (MULP_03460), MULP_04189, MULP_05023, fadD15_1 (MULP_05592); long-chain-fatty-acid---CoA ligase: fadD13 (MULP_02328).
  Ubiquinone + NADH + H+ => Ubiquinol + NAD+. Ubiquinone + NADH + H+ + 4 H+ <=> Ubiquinol + NAD+ + 4 H+ (R11945, EC 7.1.1.2). Catalysed by NADH-quinone oxidoreductase subunit A: nuoA (MULP_01592); NADH-quinone oxidoreductase subunit B: nuoB (MULP_01591); NADH-quinone oxidoreductase subunit C: nuoC (MULP_01590); NADH-quinone oxidoreductase subunit D: nuoD (MULP_01589); NADH-quinone oxidoreductase subunit E: nuoE (MULP_01588); NADH-quinone oxidoreductase subunit F: nuoF (MULP_01587); NADH-quinone oxidoreductase subunit G: nuoG (MULP_01586); NADH-quinone oxidoreductase subunit H: nuoH (MULP_01585); NADH-quinone oxidoreductase subunit I: nuoI (MULP_01584); NADH-quinone oxidoreductase subunit J: nuoJ (MULP_01583); NADH-quinone oxidoreductase subunit K: nuoK (MULP_01582); NADH-quinone oxidoreductase subunit L: nuoL (MULP_01581); NADH-quinone oxidoreductase subunit M: nuoM (MULP_01580); NADH-quinone oxidoreductase subunit N: nuoN (MULP_01579).
  D-Ribose 5-phosphate <=> 5-Phospho-alpha-D-ribose 1-diphosphate. ATP + D-Ribose 5-phosphate <=> AMP + 5-Phospho-alpha-D-ribose 1-diphosphate (R01049, EC 2.7.6.1). Catalysed by ribose-phosphate pyrophosphokinase: prsA (MULP_04684).
  D-Ribose 5-phosphate + D-Glyceraldehyde 3-phosphate + L-Glutamine <=> Pyridoxal phosphate. D-Ribose 5-phosphate + D-Glyceraldehyde 3-phosphate + L-Glutamine <=> Pyridoxal phosphate + L-Glutamate + 3 H2O + Orthophosphate (R10089, EC 4.3.3.6). Catalysed by pyridoxal 5'-phosphate synthase pdxS subunit: snzP (MULP_03059); pyridoxal 5'-phosphate synthase pdxT subunit: snoP (MULP_03057).
  2-Oxoadipate <=> Glutaryl-CoA. 2-Oxoadipate + CoA + NAD+ <=> Glutaryl-CoA + CO2 + NADH + H+ (R01933, EC 1.2.1.-). Catalysed by dihydrolipoyl dehydrogenase: lpd.
  Malonyl-[acyl-carrier protein] + Hexadecanoyl-[acp] <=> 3-Oxostearoyl-[acp]. Hexadecanoyl-[acp] + Malonyl-[acyl-carrier protein] <=> 3-Oxostearoyl-[acp] + Acyl-carrier protein + CO2 (R07762, EC 2.3.1.-). Catalysed by fatty acid synthase, bacteria type: fas.
  3-Oxostearoyl-[acp] <=> (3R)-3-Hydroxyoctadecanoyl-[acyl-carrier protein]. 3-Oxostearoyl-[acp] + NADPH + H+ <=> (3R)-3-Hydroxyoctadecanoyl-[acyl-carrier protein] + NADP+ (R07763, EC 1.1.1.100, 2.3.1.-). Catalysed by 3-oxoacyl-[acyl-carrier protein] reductase: fabG4, MULP_01700, MULP_02370, MULP_04198, MULP_04984, MULP_05306, MULP_05580; fatty acid synthase, bacteria type: fas.
  (3R)-3-Hydroxyoctadecanoyl-[acyl-carrier protein] <=> (2E)-Octadecenoyl-[acp]. (3R)-3-Hydroxyoctadecanoyl-[acyl-carrier protein] <=> (2E)-Octadecenoyl-[acp] + H2O (R07764, EC 2.3.1.-). Catalysed by fatty acid synthase, bacteria type: fas.
  (2E)-Octadecenoyl-[acp] <=> Octadecanoyl-[acyl-carrier protein]. (2E)-Octadecenoyl-[acp] + NADH + H+ <=> Octadecanoyl-[acyl-carrier protein] + NAD+ (R07765, EC 2.3.1.-). Catalysed by fatty acid synthase, bacteria type: fas.
  Retinol <=> Retinal. Retinol + NAD+ <=> Retinal + NADH + H+ (R02124, EC 1.1.1.1). Catalysed by S-(hydroxymethyl)glutathione dehydrogenase / alcohol dehydrogenase: adhB (MULP_05179); alcohol dehydrogenase, propanol-preferring: adhA (MULP_02492), adhX (MULP_05152).
  CoA <=> Acyl-carrier protein. CoA + Apo-[acyl-carrier protein] <=> Adenosine 3',5'-bisphosphate + Acyl-carrier protein (R01625, EC 2.7.8.7). Catalysed by holo-[acyl-carrier protein] synthase: acpS (MULP_04133); enterobactin synthetase component D / holo-[acyl-carrier protein] synthase: pptII (MULP_02087).
  Pantetheine 4'-phosphate <=> Dephospho-CoA. Dephospho-CoA + H2O <=> Pantetheine 4'-phosphate + AMP (R03036, EC 3.6.1.9). Catalysed by nucleoside triphosphate diphosphatase: MULP_01691, MULP_04680.
  Hexadecanoyl-[acp] <=> Hexadecenoyl-[acyl-carrier protein]. Hexadecanoyl-[acp] + 2 Reduced ferredoxin + Oxygen + 2 H+ <=> Hexadecenoyl-[acyl-carrier protein] + 2 Oxidized ferredoxin + 2 H2O (R08161, EC 1.14.19.2). Catalysed by acyl-[acyl-carrier protein] desaturase: desA1_1 (MULP_03954), desA1 (MULP_05089); acyl-[acyl-carrier protein] desaturase: desA2 (MULP_03579), desA2_1 (MULP_04589).
  Hexadecanoyl-[acp] <=> Palmitoyl-CoA. Hexadecanoyl-[acp] + CoA <=> Palmitoyl-CoA + Acyl-carrier protein (R10700, EC 2.3.1.-). Catalysed by fatty acid synthase, bacteria type: fas.
  Acetyl-CoA <=> Malonyl-CoA. Malonyl-CoA <=> Acetyl-CoA + CO2 (R00233, EC 4.1.1.9). Catalysed by malonyl-CoA decarboxylase: MULP_00984.
  Acetoacetyl-CoA <=> Acetoacetate. Succinyl-CoA + Acetoacetate <=> Succinate + Acetoacetyl-CoA (R00410, EC 2.8.3.5). Catalysed by 3-oxoacid CoA-transferase subunit A: scoA (MULP_04097); 3-oxoacid CoA-transferase subunit B: scoB (MULP_04096).
  Acetoacetyl-CoA <=> (S)-3-Hydroxybutanoyl-CoA. (S)-3-Hydroxybutanoyl-CoA + NADP+ <=> Acetoacetyl-CoA + NADPH + H+ (R01976, EC 1.1.1.157). Catalysed by 3-hydroxybutyryl-CoA dehydrogenase: fadB2, fadB3.
  (S)-3-Hydroxybutanoyl-CoA <=> (R)-3-Hydroxybutanoyl-CoA (R03276, EC 5.1.2.3). Catalysed by 3-hydroxyacyl-CoA dehydrogenase / enoyl-CoA hydratase / 3-hydroxybutyryl-CoA epimerase: fadB.
  3-Oxopropanoate <=> beta-Alanine. beta-Alanine + 2-Oxoglutarate <=> 3-Oxopropanoate + L-Glutamate (R00908, EC 2.6.1.19). Catalysed by 4-aminobutyrate aminotransferase / (S)-3-amino-2-methylpropionate transaminase / 5-aminovalerate transaminase: gabT.
  Methylmalonate <=> (R)-Methylmalonyl-CoA. Methylmalonate + CoA + ATP <=> (R)-Methylmalonyl-CoA + AMP + Diphosphate (R03383, EC 6.2.1.-). Catalysed by malonyl-CoA/methylmalonyl-CoA synthetase: MULP_00983.
  Propanoyl-CoA <=> 2-Methylacetoacetyl-CoA. Propanoyl-CoA + Acetyl-CoA <=> CoA + 2-Methylacetoacetyl-CoA (R00927, EC 2.3.1.16). Catalysed by acetyl-CoA acyltransferase: fadA5, fadA6_1, ltp1_1, fadA6_4, ltp1, fadA6_3, fadA6_2, MULP_05018.
  Propanoyl-CoA <=> Enzyme N6-(S-propyldihydrolipoyl)lysine. Propanoyl-CoA + Enzyme N6-(dihydrolipoyl)lysine <=> CoA + Enzyme N6-(S-propyldihydrolipoyl)lysine (R10998, EC 2.3.1.168). Catalysed by 2-oxoisovalerate dehydrogenase E2 component (dihydrolipoyl transacylase): pdhC.
  2,5-Dichloro-4-oxohex-2-enedioate <=> 2,5-Dichloro-carboxymethylenebut-2-en-4-olide. 2,5-Dichloro-carboxymethylenebut-2-en-4-olide + H2O <=> 2,5-Dichloro-4-oxohex-2-enedioate (R06835, EC 3.1.1.45). Catalysed by carboxymethylenebutenolidase: MULP_02121, MULP_02782, MULP_03810.
  L-Glutamate <=> L-Glutamine. L-Glutamine + H2O <=> L-Glutamate + Ammonia (R00256, EC 3.5.1.2, 6.3.5.5). Catalysed by carbamoyl-phosphate synthase large subunit: carB; carbamoyl-phosphate synthase small subunit: carA; phosphoribosylformylglycinamidine synthase subunit PurQ / glutaminase: purQ.
  L-Glutamate <=> D-Glutamate (R00260, EC 5.1.1.3). Catalysed by glutamate racemase: murI (MULP_04227).
  2-Oxoglutarate <=> L-Glutamate. 2 L-Glutamate + NADP+ <=> L-Glutamine + 2-Oxoglutarate + NADPH + H+ (R00114, EC 1.4.1.13). Catalysed by glutamate synthase (NADPH) large chain: gltB; glutamate synthase (NADPH) small chain: gltD.
  L-Glutamate <=> (S)-1-Pyrroline-5-carboxylate. (S)-1-Pyrroline-5-carboxylate + NAD+ + 2 H2O <=> L-Glutamate + NADH + H+ (R00707, EC 1.2.1.88). Catalysed by 1-pyrroline-5-carboxylate dehydrogenase: rocA.
  2-Oxoglutarate <=> L-Glutamate. L-Glutamate + NAD+ + H2O <=> 2-Oxoglutarate + Ammonia + NADH + H+ (R00243, EC 1.4.1.2). Catalysed by glutamate dehydrogenase: gdh (MULP_04069).
  Glycine + 2-Oxoglutarate <=> Glyoxylate + L-Glutamate. Glycine + H2O + Oxygen <=> Glyoxylate + Ammonia + Hydrogen peroxide (R00366, EC 1.4.3.3). Catalysed by D-amino-acid oxidase: aao (MULP_02569), aao_1 (MULP_03134).
  L-erythro-4-Hydroxyglutamate <=> L-1-Pyrroline-3-hydroxy-5-carboxylate. L-1-Pyrroline-3-hydroxy-5-carboxylate + NAD+ + 2 H2O <=> L-erythro-4-Hydroxyglutamate + NADH + H+ (R04444, EC 1.2.1.88). Catalysed by 1-pyrroline-5-carboxylate dehydrogenase: rocA.
  L-erythro-4-Hydroxyglutamate <=> L-1-Pyrroline-3-hydroxy-5-carboxylate. L-1-Pyrroline-3-hydroxy-5-carboxylate + NADP+ + 2 H2O <=> L-erythro-4-Hydroxyglutamate + NADPH + H+ (R04445, EC 1.2.1.88). Catalysed by 1-pyrroline-5-carboxylate dehydrogenase: rocA.
  L-erythro-4-Hydroxyglutamate <=> L-4-Hydroxyglutamate semialdehyde. L-erythro-4-Hydroxyglutamate + NADH + H+ <=> L-4-Hydroxyglutamate semialdehyde + NAD+ + H2O (R05051, EC 1.2.1.88). Catalysed by 1-pyrroline-5-carboxylate dehydrogenase: rocA.
  Glyoxylate <=> Glycolate. Glycolate + Acceptor <=> Glyoxylate + Reduced acceptor (R00476, EC 1.1.99.14). Catalysed by glycolate dehydrogenase FAD-linked subunit: MULP_03677, MULP_04355.
  Glycine <=> L-2-Amino-3-oxobutanoic acid. Acetyl-CoA + Glycine <=> CoA + L-2-Amino-3-oxobutanoic acid (R00371, EC 2.3.1.29). Catalysed by glycine C-acetyltransferase: bioF2_1 (MULP_04838).
  Glycine <=> L-Threonine. L-Threonine <=> Glycine + Acetaldehyde (R00751, EC 4.1.2.48). Catalysed by threonine aldolase: MULP_03585.
  alpha-Aminopropiononitrile <=> Alanine. alpha-Aminopropiononitrile + 2 H2O <=> Alanine + Ammonia (R03542, EC 3.5.5.1). Catalysed by nitrilase: MULP_00986.
  gamma-Amino-gamma-cyanobutanoate <=> Glutamate. gamma-Amino-gamma-cyanobutanoate + 2 H2O <=> Glutamate + Ammonia (R01887, EC 3.5.5.1). Catalysed by nitrilase: MULP_00986.
  Pyruvate <=> (S)-Lactate. (S)-Lactate + 2 Ferricytochrome c <=> Pyruvate + 2 Ferrocytochrome c + 2 H+ (R00196, EC 1.1.2.3). Catalysed by L-lactate dehydrogenase (cytochrome): lldD2 (MULP_02507).
  (S)-Lactate <=> Acetate. (S)-Lactate + Oxygen <=> Acetate + CO2 + H2O (R00319, EC 1.13.12.4). Catalysed by lactate 2-monooxygenase: lldD1_1 (MULP_01974).
  Acetate <=> Acetyl adenylate. ATP + Acetate <=> Diphosphate + Acetyl adenylate (R00316, EC 6.2.1.1). Catalysed by acetyl-CoA synthetase: acs_1, acs.
  Acetyl adenylate <=> Acetyl-CoA. Acetyl adenylate + CoA <=> AMP + Acetyl-CoA (R00236, EC 6.2.1.1). Catalysed by acetyl-CoA synthetase: acs_1, acs.
  Acetaldehyde <=> Acetate. Acetaldehyde + NAD+ + H2O <=> Acetate + NADH + H+ (R00710, EC 1.2.1.3). Catalysed by aldehyde dehydrogenase (NAD+): MULP_00337, MULP_00467, MULP_02641, MULP_04137, aldA_2, MULP_04936, aldA.
  Acetaldehyde <=> Acetate. Acetaldehyde + NADP+ + H2O <=> Acetate + NADPH + H+ (R00711, EC 1.2.1.-). Catalysed by aldehyde dehydrogenase: MULP_05153.
